One subsystem of Lactobacillus_reuteri_MM2_3_ (opencobra/cobratoolbox), a genome-scale metabolic model of Limosilactobacillus reuteri MM2-3: 12 reactions and 10 genes.

- 4-Guanidinobutanamide + Water => 4-Guanidinobutanoate + Ammonium in the cytosol. amidase (EC 3.5.1.4), encoded by 585517.3.peg.1001.
- Water + 2-Phenylacetamide => Ammonium + phenylacetate in the cytosol. amidase (EC 3.5.1.11, 3.5.1.4), encoded by 585517.3.peg.1001.
- Acetamide + Water => acetate + Ammonium in the cytosol. amidase (EC 3.5.1.4), encoded by 585517.3.peg.1001.
- Acrylamide + Water => acrylate + Ammonium in the cytosol. amidase (EC 3.5.1.4), encoded by 585517.3.peg.1001.
- L-argininium(1+) + Water => L-citrulline + Ammonium in the cytosol. Arginine deiminase, encoded by 585517.3.peg.1124.
- ATP + carbon dioxide + Ammonium => ADP + Carbamoyl phosphate + 2 proton in the cytosol. Carbamate kinase, encoded by 585517.3.peg.1141.
- 2-Oxoglutarate + erythro-4-hydroxy-L-glutamate(1-) => 4-hydroxy-2-oxoglutarate(2-) + L-glutamate(1-) in the cytosol. L-Erythro-4-Hydroxyglutamate:2-Oxoglutarate Aminotransferase (EC 2.6.1.23), encoded by 585517.3.peg.375 or 585517.3.peg.392.
- ATP + L-glutamate(1-) => ADP + L-Glutamate 5-phosphate in the cytosol. glutamate 5-kinase (EC 2.7.2.11), encoded by 585517.3.peg.1002.
- L-Glutamate 5-phosphate + proton + Nicotinamide adenine dinucleotide phosphate - reduced <=> L-Glutamate 5-semialdehyde + Nicotinamide adenine dinucleotide phosphate + hydrogenphosphate in the cytosol. Glutamate-5-semialdehyde dehydrogenase, reversible, encoded by 585517.3.peg.1003.
- 5-Methylthioadenosine + Water => 5-Methylthio-D-ribose + Adenine in the cytosol. methylthioadenosine nucleosidase (EC 3.2.2.16, 3.2.2.9), encoded by 585517.3.peg.1246.
- Nicotinamide adenine dinucleotide phosphate + L-proline <=> 1-Pyrroline-5-carboxylate + 2 proton + Nicotinamide adenine dinucleotide phosphate - reduced in the cytosol. L-ProlineNADP+ 5-oxidoreductase, encoded by 585517.3.peg.1004 or 585517.3.peg.439.
- Nicotinamide adenine dinucleotide + L-proline => 1-Pyrroline-5-carboxylate + 2 proton + Nicotinamide adenine dinucleotide - reduced in the cytosol. L-ProlineNAD+ 5-Oxidoreductase (EC 1.5.1.2, 1.5.99.8), encoded by 585517.3.peg.1004 or 585517.3.peg.439.

Genes: 585517.3.peg.1001, 585517.3.peg.1124, 585517.3.peg.1141, 585517.3.peg.375, 585517.3.peg.392, 585517.3.peg.1003, 585517.3.peg.1002, 585517.3.peg.1246, 585517.3.peg.1004, 585517.3.peg.439

Subsystem: Arginine and proline metabolism